A KEGG organism pathway
Organism: Bradyrhizobium genosp. A (Prokaryotes > Bacteria > Alphaproteobacteria > Bradyrhizobium)
Projected from a reference pathway through KEGG orthologs, so not all of it need apply to this organism.
Only part of this genome's gene assignments is listed here.

[Reactions]
  D-Glucose 1-phosphate <=> D-Glucose 6-phosphate (R08639, EC 5.4.2.2). Catalysed by phosphoglucomutase: pgm (ACP2YP_09455).
  D-Glucose => D-Glucose 6-phosphate. ATP + D-Glucose <=> ADP + D-Glucose 6-phosphate (R00299, EC 2.7.1.2). Catalysed by glucokinase: glk (ACP2YP_20230).

The pathway described above: Streptomycin biosynthesis - Bradyrhizobium genosp. A
KEGG pathway bgea00521
Class: Metabolism > Biosynthesis of other secondary metabolites
